Pathway: Biosynthesis of secondary metabolites - Methylobacterium sp. NMS14P (part 2 of 2)
KEGG pathway mens01110
Organism: Methylobacterium sp. NMS14P (Prokaryotes > Bacteria > Alphaproteobacteria > Methylobacterium)
Derived from the reference map by orthology, which does not show that the pathway is active here.
Only part of this genome's gene assignments is listed here.

Further reactions
- L-Tyrosine <=> 3-(4-Hydroxyphenyl)pyruvate. L-Tyrosine + 2-Oxoglutarate <=> 3-(4-Hydroxyphenyl)pyruvate + L-Glutamate (R00734, EC 2.6.1.57). Catalysed by aromatic-amino-acid transaminase: LOK46_18090.
- Coniferyl alcohol <=> Guaiacyl lignin (R02596, EC 1.11.1.21). Catalysed by catalase-peroxidase: katG.
- 4-Coumaryl alcohol <=> p-Hydroxyphenyl lignin (R04007, EC 1.11.1.21). Catalysed by catalase-peroxidase: katG.
- Chloroxanthin <=> Demethylspheroidene (R07534, EC 1.3.99.27). Catalysed by 1-hydroxycarotenoid 3,4-desaturase: crtI.
- Dimethylallyl diphosphate <=> tRNA containing 6-isopentenyladenosine. Dimethylallyl diphosphate + tRNA adenine <=> Diphosphate + tRNA containing 6-isopentenyladenosine (R01122, EC 2.5.1.75). Catalysed by tRNA dimethylallyltransferase: miaA (LOK46_24830).
- Dimethylallyl diphosphate <=> 1-Hydroxy-2-methyl-2-butenyl 4-diphosphate. Dimethylallyl diphosphate + 2 Oxidized ferredoxin + H2O <=> 1-Hydroxy-2-methyl-2-butenyl 4-diphosphate + 2 Reduced ferredoxin + 2 H+ (R08210, EC 1.17.7.4). Catalysed by 4-hydroxy-3-methylbut-2-en-1-yl diphosphate reductase: ispH.
- Menaquinone <=> Menaquinol. Menaquinone + H+ + NADH <=> Menaquinol + NAD+ (R02964, EC 1.6.5.2). Catalysed by NAD(P)H dehydrogenase (quinone): wrbA (LOK46_20250).
- Phylloquinol <=> Phylloquinone. Phylloquinone + NADH + H+ <=> Phylloquinol + NAD+ (R03816, EC 1.6.5.2). Catalysed by NAD(P)H dehydrogenase (quinone): wrbA.
- 2-Oxoglutarate <=> Succinyl-CoA. 2-Oxoglutarate + CoA + NAD+ <=> Succinyl-CoA + CO2 + NADH + H+ (R08549, EC 1.2.1.105). Catalysed by 2-oxoglutarate dehydrogenase E2 component (dihydrolipoamide succinyltransferase): odhB (LOK46_04885).
- L-Glutamate <=> 2-Oxoglutarate. 2 L-Glutamate + NADP+ <=> L-Glutamine + 2-Oxoglutarate + NADPH + H+ (R00114, EC 1.4.1.13). Catalysed by glutamate synthase (NADPH) large chain: gltB (LOK46_00170).
- L-Glutamate <=> L-Glutamyl 5-phosphate. ATP + L-Glutamate <=> ADP + L-Glutamyl 5-phosphate (R00239, EC 2.7.2.11). Catalysed by glutamate 5-kinase: proB (LOK46_00515).
- N-Acetyl-L-glutamate <=> N-Acetyl-L-glutamate 5-phosphate. ATP + N-Acetyl-L-glutamate <=> ADP + N-Acetyl-L-glutamate 5-phosphate (R02649, EC 2.7.2.8). Catalysed by acetylglutamate kinase: argB (LOK46_05040).
- Protoporphyrin <=> Magnesium protoporphyrin. ATP + Protoporphyrin + Magnesium cation + H2O <=> ADP + Orthophosphate + Magnesium protoporphyrin + 2 H+ (R03877, EC 6.6.1.1). Catalysed by magnesium chelatase subunit I: bchI (LOK46_09665).
- Magnesium protoporphyrin <=> Magnesium protoporphyrin monomethyl ester. S-Adenosyl-L-methionine + Magnesium protoporphyrin <=> S-Adenosyl-L-homocysteine + Magnesium protoporphyrin monomethyl ester (R04237, EC 2.1.1.11). Catalysed by magnesium-protoporphyrin O-methyltransferase: bchM (LOK46_09710).
- Magnesium protoporphyrin monomethyl ester <=> 13(1)-Hydroxy-magnesium-protoporphyrin IX 13-monomethyl ester. Magnesium protoporphyrin monomethyl ester + NADPH + H+ + Oxygen <=> 13(1)-Hydroxy-magnesium-protoporphyrin IX 13-monomethyl ester + NADP+ + H2O (R06265, EC 1.14.13.81). Catalysed by magnesium-protoporphyrin IX monomethyl ester (oxidative) cyclase: acsF (LOK46_09680).
- 13(1)-Hydroxy-magnesium-protoporphyrin IX 13-monomethyl ester <=> 13(1)-Oxo-magnesium-protoporphyrin IX 13-monomethyl ester. 13(1)-Hydroxy-magnesium-protoporphyrin IX 13-monomethyl ester + NADPH + H+ + Oxygen <=> 13(1)-Oxo-magnesium-protoporphyrin IX 13-monomethyl ester + NADP+ + 2 H2O (R06266, EC 1.14.13.81). Catalysed by magnesium-protoporphyrin IX monomethyl ester (oxidative) cyclase: acsF.
- 13(1)-Oxo-magnesium-protoporphyrin IX 13-monomethyl ester <=> Divinylprotochlorophyllide. 13(1)-Oxo-magnesium-protoporphyrin IX 13-monomethyl ester + NADPH + H+ + Oxygen <=> Divinylprotochlorophyllide + NADP+ + 2 H2O (R06267, EC 1.14.13.81). Catalysed by magnesium-protoporphyrin IX monomethyl ester (oxidative) cyclase: acsF.
- 3-Phospho-D-glycerate <=> 3-Phosphonooxypyruvate. 3-Phospho-D-glycerate + NAD+ <=> 3-Phosphonooxypyruvate + NADH + H+ (R01513, EC 1.1.1.95). Catalysed by D-3-phosphoglycerate dehydrogenase / 2-oxoglutarate reductase: serA (LOK46_07405), LOK46_23615.
- L-Serine <=> Pyruvate. L-Serine <=> Pyruvate + Ammonia (R00220, EC 4.3.1.19). Catalysed by threonine dehydratase: ilvA (LOK46_03375).
- L-Serine <=> O-Phospho-L-serine. O-Phospho-L-serine + H2O <=> L-Serine + Orthophosphate (R00582, EC 3.1.3.3). Catalysed by phosphoserine phosphatase: serB (LOK46_24825).
- L-Cystathionine <=> L-Homocysteine. L-Cystathionine + H2O <=> L-Homocysteine + Ammonia + Pyruvate (R01286, EC 4.4.1.13). Catalysed by cysteine-S-conjugate beta-lyase: metC (LOK46_11710).
- L-Homocysteine <=> L-Methionine. 5-Methyltetrahydrofolate + L-Homocysteine <=> Tetrahydrofolate + L-Methionine (R00946, EC 2.1.1.13). Catalysed by 5-methyltetrahydrofolate--homocysteine methyltransferase: metH (LOK46_11490).
- 2-(2'-Methylthio)ethylmalic acid <=> 3-(2'-Methylthio)ethylmalic acid (R08620, EC 4.2.1.170). Catalysed by 3-isopropylmalate/(R)-2-methylmalate dehydratase large subunit: leuC.
- 2-Phospho-D-glycerate <=> Phosphoenolpyruvate. 2-Phospho-D-glycerate <=> Phosphoenolpyruvate + H2O (R00658, EC 4.2.1.11). Catalysed by enolase 1/2/3: eno (LOK46_05190).
- 2-Phospho-D-glycerate <=> 3-Phospho-D-glycerate (R01518, EC 5.4.2.12). Catalysed by 2,3-bisphosphoglycerate-independent phosphoglycerate mutase: gpmI (LOK46_25290).
- Ammonia <=> L-Glutamine. L-Glutamine + H2O <=> L-Glutamate + Ammonia (R00256, EC 3.5.1.2, 6.3.5.5). Catalysed by carbamoyl-phosphate synthase large subunit: carB; carbamoyl-phosphate synthase small subunit: carA; phosphoribosylformylglycinamidine synthase subunit PurQ / glutaminase: purQ (LOK46_23390).
- L-Proline <=> (S)-1-Pyrroline-5-carboxylate. L-Proline + NAD+ <=> (S)-1-Pyrroline-5-carboxylate + NADH + H+ (R01248, EC 1.5.1.2). Catalysed by pyrroline-5-carboxylate reductase: proC (LOK46_26510).
- L-Proline <=> (S)-1-Pyrroline-5-carboxylate. L-Proline + NADP+ <=> (S)-1-Pyrroline-5-carboxylate + NADPH + H+ (R01251, EC 1.5.1.2). Catalysed by pyrroline-5-carboxylate reductase: proC.
- L-Proline <=> (S)-1-Pyrroline-5-carboxylate. L-Proline + Quinone <=> (S)-1-Pyrroline-5-carboxylate + Hydroquinone (R01253, EC 1.5.5.2). Catalysed by RHH-type transcriptional regulator, proline utilization regulon repressor / proline dehydrogenase / delta 1-pyrroline-5-carboxylate dehydrogenase: putA (LOK46_16505).
- ATP + Glycerol <=> ADP + sn-Glycerol 3-phosphate (R00847, EC 2.7.1.30). Catalysed by glycerol kinase: glpK (LOK46_11775).
- ADP <=> ATP. ATP + NDP <=> ADP + Nucleoside triphosphate (R00331, EC 2.7.4.6). Catalysed by nucleoside-diphosphate kinase: ndk (LOK46_02670).
- N-Acetyl-L-glutamate 5-semialdehyde <=> N-Acetyl-L-glutamate 5-phosphate. N-Acetyl-L-glutamate 5-semialdehyde + Orthophosphate + NADP+ <=> N-Acetyl-L-glutamate 5-phosphate + NADPH + H+ (R03443, EC 1.2.1.38). Catalysed by N-acetyl-gamma-glutamyl-phosphate reductase: argC (LOK46_06110).
- sn-Glycerol 3-phosphate <=> Glycerone phosphate. sn-Glycerol 3-phosphate + NAD+ <=> Glycerone phosphate + NADH + H+ (R00842, EC 1.1.1.94). Catalysed by glycerol-3-phosphate dehydrogenase (NAD(P)+): LOK46_09210.
- sn-Glycerol 3-phosphate <=> Glycerone phosphate. sn-Glycerol 3-phosphate + NADP+ <=> Glycerone phosphate + NADPH + H+ (R00844, EC 1.1.1.94). Catalysed by glycerol-3-phosphate dehydrogenase (NAD(P)+): LOK46_09210.
- sn-Glycerol 3-phosphate <=> Glycerone phosphate. sn-Glycerol 3-phosphate + FAD <=> Glycerone phosphate + FADH2 (R00848, EC 1.1.5.3). Catalysed by glycerol-3-phosphate dehydrogenase: glpD (LOK46_11780), glpD (LOK46_17435).
- sn-Glycerol 3-phosphate <=> 1-Acyl-sn-glycerol 3-phosphate. Acyl phosphate + sn-Glycerol 3-phosphate <=> 1-Acyl-sn-glycerol 3-phosphate + Orthophosphate (R12241, EC 2.3.1.275). Catalysed by acyl phosphate:glycerol-3-phosphate acyltransferase: plsY (LOK46_02590).
- D-Ribulose 5-phosphate <=> D-Xylulose 5-phosphate (R01529, EC 5.1.3.1). Catalysed by ribulose-phosphate 3-epimerase: rpe (LOK46_18855).
- 2-Polyprenyl-6-methoxy-1,4-benzoquinone <=> 2-Polyprenyl-3-methyl-6-methoxy-1,4-benzoquinone. 2-Polyprenyl-6-methoxy-1,4-benzoquinone + S-Adenosyl-L-methionine <=> 2-Polyprenyl-3-methyl-6-methoxy-1,4-benzoquinone + S-Adenosyl-L-homocysteine (R08774). Catalysed by demethylmenaquinone methyltransferase / 2-methoxy-6-polyprenyl-1,4-benzoquinol methylase: ubiE.
- D-Fructose 1,6-bisphosphate <=> Glycerone phosphate + D-Glyceraldehyde 3-phosphate (R01068, EC 4.1.2.13). Catalysed by fructose-bisphosphate aldolase, class II: fba (LOK46_00785); fructose-bisphosphate aldolase, class I: LOK46_05805.
- D-Glyceraldehyde 3-phosphate <=> Glycerone phosphate (R01015, EC 5.3.1.1). Catalysed by triosephosphate isomerase (TIM): tpiA (LOK46_16745).
- D-Glyceraldehyde 3-phosphate <=> 3-Phospho-D-glyceroyl phosphate. D-Glyceraldehyde 3-phosphate + Orthophosphate + NAD+ <=> 3-Phospho-D-glyceroyl phosphate + NADH + H+ (R01061, EC 1.2.1.12). Catalysed by glyceraldehyde 3-phosphate dehydrogenase (phosphorylating): gap (LOK46_00805).
- D-Ribose 5-phosphate <=> D-Ribulose 5-phosphate (R01056, EC 5.3.1.6). Catalysed by ribose 5-phosphate isomerase A: rpiA (LOK46_14660).
- D-Fructose 6-phosphate <=> D-Fructose 1,6-bisphosphate. D-Fructose 1,6-bisphosphate + H2O <=> D-Fructose 6-phosphate + Orthophosphate (R00762, EC 3.1.3.11). Catalysed by fructose-1,6-bisphosphatase II / sedoheptulose-1,7-bisphosphatase: glpX (LOK46_15750).
- 2-Oxoadipate <=> Glutaryl-CoA. 2-Oxoadipate + CoA + NAD+ <=> Glutaryl-CoA + CO2 + NADH + H+ (R01933, EC 1.2.1.-). Catalysed by 2-oxoglutarate dehydrogenase E2 component (dihydrolipoamide succinyltransferase): odhB.
- Indole <=> L-Tryptophan. L-Serine + Indole <=> L-Tryptophan + H2O (R00674, EC 4.2.1.20). Catalysed by tryptophan synthase alpha chain: trpA.
- L-Arginine <=> Urea + L-Ornithine. L-Arginine + H2O <=> L-Ornithine + Urea (R00551, EC 3.5.3.1). Catalysed by arginase: rocF (LOK46_13770).
- Propanoyl-CoA <=> (S)-Methylmalonyl-CoA. ATP + Propanoyl-CoA + HCO3- <=> ADP + Orthophosphate + (S)-Methylmalonyl-CoA (R01859, EC 6.4.1.3). Catalysed by propionyl-CoA carboxylase beta subunit: LOK46_15340.
- Isocitrate <=> Oxalosuccinate. Isocitrate + NADP+ <=> Oxalosuccinate + NADPH + H+ (R01899, EC 1.1.1.42). Catalysed by isocitrate dehydrogenase: LOK46_29790.
- Oxalosuccinate <=> 2-Oxoglutarate. Oxalosuccinate <=> 2-Oxoglutarate + CO2 (R00268, EC 1.1.1.42). Catalysed by isocitrate dehydrogenase: LOK46_29790.
- (S)-Malate <=> Oxaloacetate. (S)-Malate + Quinone <=> Oxaloacetate + Hydroquinone (R00361, EC 1.1.5.4). Catalysed by malate dehydrogenase (quinone): mqo (LOK46_01810), mqo (LOK46_26090).
- (S)-Malate <=> Fumarate. (S)-Malate <=> Fumarate + H2O (R01082, EC 4.2.1.2). Catalysed by fumarate hydratase, class II: fumC (LOK46_24770), fumC (LOK46_26105).
- beta-D-Glucose 6-phosphate <=> D-Glucono-1,5-lactone 6-phosphate. beta-D-Glucose 6-phosphate + NADP+ <=> D-Glucono-1,5-lactone 6-phosphate + NADPH + H+ (R02736, EC 1.1.1.363, 1.1.1.49). Catalysed by glucose-6-phosphate 1-dehydrogenase: zwf (LOK46_20620), zwf (LOK46_23160).
- D-Glucono-1,5-lactone 6-phosphate <=> 6-Phospho-D-gluconate. D-Glucono-1,5-lactone 6-phosphate + H2O <=> 6-Phospho-D-gluconate (R02035, EC 3.1.1.31). Catalysed by 6-phosphogluconolactonase: pgl (LOK46_12440).
- 6-Phospho-D-gluconate <=> D-Ribulose 5-phosphate. 6-Phospho-D-gluconate + NADP+ <=> D-Ribulose 5-phosphate + CO2 + NADPH + H+ (R01528, EC 1.1.1.44). Catalysed by 6-phosphogluconate dehydrogenase: gnd (LOK46_12435).
- 6-Phospho-D-gluconate <=> D-Ribulose 5-phosphate. 6-Phospho-D-gluconate + NAD+ <=> D-Ribulose 5-phosphate + CO2 + NADH + H+ (R10221, EC 1.1.1.343). Catalysed by 6-phosphogluconate dehydrogenase: gnd.
- beta-D-Glucose 6-phosphate <=> D-Glucono-1,5-lactone 6-phosphate. beta-D-Glucose 6-phosphate + NAD+ <=> D-Glucono-1,5-lactone 6-phosphate + NADH + H+ (R10907, EC 1.1.1.363). Catalysed by glucose-6-phosphate 1-dehydrogenase: zwf.
- D-Glucose 6-phosphate <=> D-Glucose. ATP + D-Glucose <=> ADP + D-Glucose 6-phosphate (R00299, EC 2.7.1.2). Catalysed by glucokinase: LOK46_28745.
- D-Glucose 6-phosphate <=> 1D-myo-Inositol 3-phosphate (R07324, EC 5.5.1.4). Catalysed by myo-inositol-1-phosphate synthase: LOK46_06935.
- Starch <=> D-Glucose 1-phosphate. Starch + Orthophosphate <=> Amylose + D-Glucose 1-phosphate (R02111, EC 2.4.1.1). Catalysed by glycogen phosphorylase: LOK46_08575; 4-alpha-glucanotransferase: LOK46_08605.
- Starch <=> Maltose + Dextrin. Starch <=> Dextrin + Maltose (R02112, EC 3.2.1.1). Catalysed by maltose alpha-D-glucosyltransferase / alpha-amylase: treS (LOK46_08595).
- Maltodextrin <=> Maltose. Maltodextrin + H2O <=> Maltose (R11262, EC 3.2.1.1). Catalysed by maltose alpha-D-glucosyltransferase / alpha-amylase: treS.
- Succinate <=> Succinyl-CoA. ATP + Succinate + CoA <=> ADP + Orthophosphate + Succinyl-CoA (R00405, EC 6.2.1.5). Catalysed by succinyl-CoA synthetase alpha subunit: sucD (LOK46_04870); succinyl-CoA synthetase beta subunit: sucC (LOK46_04865).
- Succinate <=> Fumarate. Quinone + Succinate <=> Hydroquinone + Fumarate (R02164, EC 1.3.5.1). Catalysed by succinate dehydrogenase flavoprotein subunit: sdhA (LOK46_02520); succinate dehydrogenase cytochrome b subunit: sdhC (LOK46_02510); succinate dehydrogenase membrane anchor subunit: sdhD (LOK46_02515).
- L-Threonine <=> 2-Oxobutanoate. L-Threonine <=> 2-Oxobutanoate + Ammonia (R00996, EC 4.3.1.19). Catalysed by threonine dehydratase: ilvA.
- Penicillin <=> 6-Aminopenicillanate. Penicillin + H2O <=> Carboxylate + 6-Aminopenicillanate (R02170, EC 3.5.1.11). Catalysed by penicillin G amidase: LOK46_04755.
- Penicillin <=> Penicilloic acid. Penicillin + H2O <=> Penicilloic acid (R06363, EC 3.5.2.6). Catalysed by beta-lactamase class A: bla (LOK46_22250).
- Fe-coproporphyrin III <=> Coproporphyrin III. Fe-coproporphyrin III + 2 H+ <=> Coproporphyrin III + Fe2+ (R11329, EC 4.99.1.9). Catalysed by protoporphyrin/coproporphyrin ferrochelatase: hemH.
- 4,4'-Diaponeurosporene <=> 4,4'-Diaponeurosporenic acid. 4,4'-Diaponeurosporene + 3 Reduced acceptor + 3 Oxygen <=> 4,4'-Diaponeurosporenic acid + 3 Acceptor + 4 H2O (R07654). Catalysed by diapolycopene oxygenase: crtI (LOK46_26970).
- 4,4'-Diapolycopene <=> 4,4'-Diapolycopenedial. 4,4'-Diapolycopene + 4 Reduced acceptor + 4 Oxygen <=> 4,4'-Diapolycopenedial + 4 Acceptor + 6 H2O (R09671, EC 1.14.99.44). Catalysed by diapolycopene oxygenase: crtI.
- IMP <=> 1-(5'-Phosphoribosyl)-5-formamido-4-imidazolecarboxamide. IMP + H2O <=> 1-(5'-Phosphoribosyl)-5-formamido-4-imidazolecarboxamide (R01127, EC 3.5.4.10). Catalysed by phosphoribosylaminoimidazolecarboxamide formyltransferase / IMP cyclohydrolase: purH (LOK46_29225).
- IMP <=> Xanthosine 5'-phosphate. IMP + NAD+ + H2O <=> Xanthosine 5'-phosphate + NADH + H+ (R01130, EC 1.1.1.205). Catalysed by IMP dehydrogenase: guaB (LOK46_00415).
- Xanthosine 5'-phosphate <=> Xanthine. Xanthosine 5'-phosphate + Diphosphate <=> Xanthine + 5-Phospho-alpha-D-ribose 1-diphosphate (R02142, EC 2.4.2.8). Catalysed by hypoxanthine phosphoribosyltransferase: hpt (LOK46_21090).
- Xanthosine 5'-phosphate <=> Xanthosine. Xanthosine 5'-phosphate + H2O <=> Xanthosine + Orthophosphate (R02719, EC 3.1.3.5). Catalysed by 5'/3'-nucleotidase: surE (LOK46_12295).
- L-Asparagine <=> L-Aspartate. L-Asparagine + H2O <=> L-Aspartate + Ammonia (R00485, EC 3.5.1.1). Catalysed by L-asparaginase: LOK46_21275.
- Sulfate <=> Adenylyl sulfate. ATP + Sulfate <=> Diphosphate + Adenylyl sulfate (R00529, EC 2.7.7.4). Catalysed by sulfate adenylyltransferase subunit 1: cysN (LOK46_09420); sulfate adenylyltransferase subunit 2: cysD (LOK46_09415).
- N-Acetylornithine <=> L-Ornithine. N-Acetylornithine + H2O <=> Acetate + L-Ornithine (R00669, EC 3.5.1.16). Catalysed by acetylornithine deacetylase: argE (LOK46_12465).
- 5-Phosphoribosylamine <=> 5-Phospho-alpha-D-ribose 1-diphosphate. 5-Phosphoribosylamine + Diphosphate + L-Glutamate <=> L-Glutamine + 5-Phospho-alpha-D-ribose 1-diphosphate + H2O (R01072, EC 2.4.2.14). Catalysed by amidophosphoribosyltransferase: purF (LOK46_20565).
- Butanoyl-CoA <=> Crotonoyl-CoA. Butanoyl-CoA + FAD <=> FADH2 + Crotonoyl-CoA (R01175, EC 1.3.8.7). Catalysed by acyl-CoA dehydrogenase: LOK46_17380.
- beta-D-Glucose <=> beta-D-Glucose 6-phosphate. ATP + beta-D-Glucose <=> ADP + beta-D-Glucose 6-phosphate (R01600, EC 2.7.1.2). Catalysed by glucokinase: LOK46_28745.
- Apo-[acyl-carrier protein] <=> Acyl-carrier protein. CoA + Apo-[acyl-carrier protein] <=> Adenosine 3',5'-bisphosphate + Acyl-carrier protein (R01625, EC 2.7.8.7). Catalysed by holo-[acyl-carrier protein] synthase: acpS (LOK46_18345).
- alpha-D-Glucose <=> alpha-D-Glucose 6-phosphate. ATP + alpha-D-Glucose <=> ADP + alpha-D-Glucose 6-phosphate (R01786, EC 2.7.1.2). Catalysed by glucokinase: LOK46_28745.
- (S)-3-Hydroxybutanoyl-CoA <=> Crotonoyl-CoA. (S)-3-Hydroxybutanoyl-CoA <=> Crotonoyl-CoA + H2O (R03026, EC 4.2.1.17). Catalysed by enoyl-CoA hydratase: LOK46_20000.
- (S)-2-Methylbutanoyl-CoA <=> 2-Methylbut-2-enoyl-CoA. (S)-2-Methylbutanoyl-CoA + Acceptor <=> 2-Methylbut-2-enoyl-CoA + Reduced acceptor (R03172, EC 1.3.8.7). Catalysed by acyl-CoA dehydrogenase: LOK46_17380.
- 5-Phosphoribosylamine <=> 5'-Phosphoribosylglycinamide. ATP + 5-Phosphoribosylamine + Glycine <=> ADP + Orthophosphate + 5'-Phosphoribosylglycinamide (R04144, EC 6.3.4.13). Catalysed by phosphoribosylamine---glycine ligase: purD (LOK46_08210).
- 5'-Phosphoribosylglycinamide <=> 5'-Phosphoribosyl-N-formylglycinamide. 10-Formyltetrahydrofolate + 5'-Phosphoribosylglycinamide <=> Tetrahydrofolate + 5'-Phosphoribosyl-N-formylglycinamide (R04325, EC 2.1.2.2). Catalysed by phosphoribosylglycinamide formyltransferase 1: purN (LOK46_02680).
- 5'-Phosphoribosyl-N-formylglycinamide <=> 2-(Formamido)-N1-(5'-phosphoribosyl)acetamidine. ATP + 5'-Phosphoribosyl-N-formylglycinamide + L-Glutamine + H2O <=> ADP + Orthophosphate + 2-(Formamido)-N1-(5'-phosphoribosyl)acetamidine + L-Glutamate (R04463, EC 6.3.5.3). Catalysed by phosphoribosylformylglycinamidine synthase subunit PurS: purS (LOK46_23395); phosphoribosylformylglycinamidine synthase subunit PurQ / glutaminase: purQ; phosphoribosylformylglycinamidine synthase subunit PurL: purL (LOK46_05880).
- 2-(Formamido)-N1-(5'-phosphoribosyl)acetamidine <=> Aminoimidazole ribotide. ATP + 2-(Formamido)-N1-(5'-phosphoribosyl)acetamidine <=> ADP + Orthophosphate + Aminoimidazole ribotide (R04208, EC 6.3.3.1). Catalysed by phosphoribosylformylglycinamidine cyclo-ligase: purM (LOK46_02685).
- 5-Carboxyamino-1-(5-phospho-D-ribosyl)imidazole <=> 1-(5-Phospho-D-ribosyl)-5-amino-4-imidazolecarboxylate (R07405, EC 5.4.99.18). Catalysed by 5-(carboxyamino)imidazole ribonucleotide mutase: purE (LOK46_05585).
- 1-(5'-Phosphoribosyl)-5-amino-4-(N-succinocarboxamide)-imidazole <=> 1-(5'-Phosphoribosyl)-5-amino-4-imidazolecarboxamide. 1-(5'-Phosphoribosyl)-5-amino-4-(N-succinocarboxamide)-imidazole <=> Fumarate + 1-(5'-Phosphoribosyl)-5-amino-4-imidazolecarboxamide (R04559, EC 4.3.2.2). Catalysed by adenylosuccinate lyase: purB (LOK46_29450).
- 1-(5'-Phosphoribosyl)-5-amino-4-imidazolecarboxamide <=> 1-(5'-Phosphoribosyl)-5-formamido-4-imidazolecarboxamide. 10-Formyltetrahydrofolate + 1-(5'-Phosphoribosyl)-5-amino-4-imidazolecarboxamide <=> Tetrahydrofolate + 1-(5'-Phosphoribosyl)-5-formamido-4-imidazolecarboxamide (R04560, EC 2.1.2.3). Catalysed by phosphoribosylaminoimidazolecarboxamide formyltransferase / IMP cyclohydrolase: purH.
- (2S,3S)-3-Hydroxy-2-methylbutanoyl-CoA <=> 2-Methylbut-2-enoyl-CoA. (2S,3S)-3-Hydroxy-2-methylbutanoyl-CoA <=> 2-Methylbut-2-enoyl-CoA + H2O (R04204, EC 4.2.1.17). Catalysed by enoyl-CoA hydratase: LOK46_20000.
- 2-Octaprenyl-6-methoxy-1,4-benzoquinone <=> 2-Octaprenyl-3-methyl-6-methoxy-1,4-benzoquinone. 2-Octaprenyl-6-methoxy-1,4-benzoquinone + S-Adenosyl-L-methionine <=> 2-Octaprenyl-3-methyl-6-methoxy-1,4-benzoquinone + S-Adenosyl-L-homocysteine (R04990). Catalysed by demethylmenaquinone methyltransferase / 2-methoxy-6-polyprenyl-1,4-benzoquinol methylase: ubiE.
- 2-Octaprenyl-3-methyl-5-hydroxy-6-methoxy-1,4-benzoquinone <=> Ubiquinone-8. 2-Octaprenyl-3-methyl-5-hydroxy-6-methoxy-1,4-benzoquinone + S-Adenosyl-L-methionine <=> Ubiquinone-8 + S-Adenosyl-L-homocysteine (R05614, EC 2.1.1.64). Catalysed by 2-polyprenyl-6-hydroxyphenyl methylase / 3-demethylubiquinone-9 3-methyltransferase: ubiG.
- Chlorophyllide <=> Protochlorophyllide. Chlorophyllide + Oxidized ferredoxin + 2 ADP + 2 Orthophosphate <=> Protochlorophyllide + Reduced ferredoxin + 2 ATP + 2 H2O (R06282, EC 1.3.7.7). Catalysed by light-independent protochlorophyllide reductase subunit L: bchL (LOK46_09715).
- Chlorophyllide <=> Chlorophyll a. Chlorophyllide + Phytyl diphosphate <=> Chlorophyll a + Diphosphate (R06284, EC 2.5.1.62). Catalysed by chlorophyll/bacteriochlorophyll a synthase: chlG (LOK46_09750).
- Chlorophyllide b <=> Chlorophyll b. Chlorophyllide b + Phytyl diphosphate <=> Chlorophyll b + Diphosphate (R09067, EC 2.5.1.62). Catalysed by chlorophyll/bacteriochlorophyll a synthase: chlG.
- Chlorophyllide <=> 3-Vinylbacteriochlorophyllide a. Chlorophyllide + 2 Reduced ferredoxin + ATP + H2O + 2 H+ <=> 3-Vinylbacteriochlorophyllide a + 2 Oxidized ferredoxin + ADP + Orthophosphate (R09053, EC 1.3.7.15). Catalysed by 3,8-divinyl chlorophyllide a/chlorophyllide a reductase subunit Y: bchY (LOK46_15245); 3,8-divinyl chlorophyllide a/chlorophyllide a reductase subunit Z: bchZ (LOK46_15240).
- 3-Vinylbacteriochlorophyllide a <=> 3-Hydroxyethylbacteriochlorophyllide a. 3-Vinylbacteriochlorophyllide a + H2O <=> 3-Hydroxyethylbacteriochlorophyllide a (R09054, EC 4.2.1.165). Catalysed by 3-vinyl bacteriochlorophyllide hydratase: bchF (LOK46_09735).
- 3-Hydroxyethylbacteriochlorophyllide a <=> Bacteriochlorophyllide a. 3-Hydroxyethylbacteriochlorophyllide a + NAD+ <=> Bacteriochlorophyllide a + NADH + H+ (R09055, EC 1.1.1.396). Catalysed by bacteriochlorophyllide a dehydrogenase: bchC (LOK46_15255).
- Bacteriochlorophyllide a <=> Geranylgeranyl bacteriochlorophyllide a. Geranylgeranyl diphosphate + Bacteriochlorophyllide a <=> Geranylgeranyl bacteriochlorophyllide a + Diphosphate (R11514, EC 2.5.1.133). Catalysed by chlorophyll/bacteriochlorophyll a synthase: chlG.
- Chlorophyllide <=> 3-Hydroxyethylchlorophyllide a. Chlorophyllide + H2O <=> 3-Hydroxyethylchlorophyllide a (R09059, EC 4.2.1.165). Catalysed by 3-vinyl bacteriochlorophyllide hydratase: bchF.
- 3-Hydroxyethylchlorophyllide a <=> 3-Hydroxyethylbacteriochlorophyllide a. 3-Hydroxyethylchlorophyllide a + 2 Reduced ferredoxin + ATP + H2O + 2 H+ <=> 3-Hydroxyethylbacteriochlorophyllide a + 2 Oxidized ferredoxin + ADP + Orthophosphate (R09060, EC 1.3.7.15). Catalysed by 3,8-divinyl chlorophyllide a/chlorophyllide a reductase subunit Y: bchY; 3,8-divinyl chlorophyllide a/chlorophyllide a reductase subunit Z: bchZ.
- Diplopterol <=> Squalene. Squalene + H2O <=> Diplopterol (R07323, EC 4.2.1.129). Catalysed by squalene-hopene/tetraprenyl-beta-curcumene cyclase: shc (LOK46_28395).
- Ethanol <=> Acetaldehyde. Ethanol + 2 Ferricytochrome cL <=> Acetaldehyde + 2 Ferrocytochrome cL + 2 H+ (R09127, EC 1.1.2.7). Catalysed by methanol dehydrogenase (cytochrome c) subunit 1: LOK46_22645; methanol dehydrogenase (cytochrome c) subunit 2: LOK46_22630.
- UDP-glucose <=> D-Glucose 1-phosphate. UTP + D-Glucose 1-phosphate <=> Diphosphate + UDP-glucose (R00289, EC 2.7.7.9). Catalysed by UTP--glucose-1-phosphate uridylyltransferase: galU (LOK46_00195).
- UDP-glucose <=> Amylose. UDP-glucose + Amylose <=> UDP + Amylose (R00292, EC 2.4.1.11). Catalysed by glycogen synthase: LOK46_19030.
- alpha,alpha'-Trehalose 6-phosphate <=> alpha,alpha-Trehalose. alpha,alpha'-Trehalose 6-phosphate + H2O <=> alpha,alpha-Trehalose + Orthophosphate (R02778, EC 3.1.3.12). Catalysed by trehalose 6-phosphate phosphatase: otsB (LOK46_28735).

Other genes on the map
- ppdK (LOK46_15200): pyruvate, orthophosphate dikinase [K01006; EC 2.7.9.1]
- plsX (LOK46_20950): phosphate acyltransferase [K03621; EC 2.3.1.274]
- plsX (LOK46_24185): phosphate acyltransferase [K03621; EC 2.3.1.274]

Modules complete in this genome
- Valine/isoleucine biosynthesis, pyruvate => valine / 2-oxobutanoate => isoleucine (M00019)
- Cysteine biosynthesis, serine => cysteine (M00021)
- Shikimate pathway, phosphoenolpyruvate + erythrose-4P => chorismate (M00022)
- Tryptophan biosynthesis, chorismate => tryptophan (M00023)
- Phenylalanine biosynthesis, chorismate => phenylpyruvate => phenylalanine (M00024)
- Histidine biosynthesis, PRPP => histidine (M00026)
- Leucine biosynthesis, 2-oxoisovalerate => 2-oxoisocaproate (M00432)
- dTDP-L-Rha biosynthesis, Glc-1P => dTDP-L-Rha (M00793)
- Spirilloxanthin biosynthesis, bacteria, lycopene => spirilloxanthin (M01039)
